AGORA2 Streptococcus pneumoniae GA49194: CoA synthesis
Organism: Streptococcus pneumoniae GA49194
9 reactions and 10 genes.

1. acyl-carrier protein synthase (ACPS1), EC 2.7.8.7
   apoprotein + CoA -> acyl carrier protein + H+ + adenosine 3,5-bismonophosphate(4-)  (cytosol)
   Genes: CN64_RS10945

2. 2 dehydropantoate 2 reductase (DPRr), EC 1.1.1.169
   2-Dehydropantoate + H+ + NADPH <-> NADP+ + (R)-Pantoate  (cytosol)
   Genes: CN64_RS05355

3. Pantothenate Kinase (PNTK), EC 2.7.1.33
   ATP + (R)-Pantothenate -> D-4-Phosphopantothenate + ADP + H+  (cytosol)
   Genes: 760852.3.803_7.peg

4. Phosphopantothenate-Cysteine Ligase (PPNCL3), EC 6.3.2.-, 6.3.2.5
   D-4-Phosphopantothenate + ATP + L-cysteine -> N-((R)-4-Phosphopantothenoyl)-L-cysteine + AMP + H+ + Diphosphate  (cytosol)
   Genes: CN64_RS08825

5. Phosphopantothenoylcysteine Decarboxylase (PPCDC), EC 4.1.1.36
   N-((R)-4-Phosphopantothenoyl)-L-cysteine + H+ -> CO2 + Pantetheine 4-phosphate  (cytosol)
   Genes: 760852.3.1177.peg

6. Phosphopantetheine Adenylyltransferase (Ec 2.7.7.3) (PTPAT)
   ATP + H+ + Pantetheine 4-phosphate -> Dephospho-CoA + Diphosphate  (cytosol)
   Genes: 760852.3.1870_15.peg or 760852.3.1871_15.peg or 760852.3.1872_15.peg

7. Dephospho Coenzyme A Kinase (DPCOAK), EC 2.7.1.24
   ATP + Dephospho-CoA -> ADP + CoA + H+  (cytosol)
   Genes: 760852.3.934_12.peg

8. ATP:Pantothenate 4-Phosphotransferase (r0578), EC 2.7.1.33
   ATP + pantetheine <-> ADP + H+ + Pantetheine 4-phosphate  (cytosol)
   Genes: 760852.3.803_7.peg

9. (R)-4-Phosphopantothenate:L-Cysteine Ligase Ec:6.3.2.5 (r0671)
   D-4-Phosphopantothenate + CTP + L-cysteine -> N-((R)-4-Phosphopantothenoyl)-L-cysteine + CMP + H+ + Diphosphate  (cytosol)
   Genes: 760852.3.1176.peg

Genes: CN64_RS10945, 760852.3.934_12.peg, CN64_RS05355, 760852.3.803_7.peg, 760852.3.1177.peg, CN64_RS08825, 760852.3.1870_15.peg, 760852.3.1871_15.peg, 760852.3.1872_15.peg, 760852.3.1176.peg